One carbon pool by folate in Schizosaccharomyces pombe 972h-
Subsystem of No description (dengxiao01/model_contorl), a genome-scale metabolic model of Schizosaccharomyces pombe 972h-. It holds 4 reactions and 4 genes.
The model file names no subsystems; reactions are grouped by the subsystem or pathway that their identifiers have in BiGG, VMH, KEGG or MetaCyc, so a group may be only a fragment of its pathway.

reaction | equation | compartment | EC | gene rule | PMID
mnxr145716 | NADH + (6R)-5,10-methylene-5,6,7,8-tetrahydrofolate + H(+) ⇌ (6S)-5-methyl-5,6,7,8-tetrahydrofolate + NAD(+) | generic compartment 1 | 1.5.1.20, 1.5.1.54 | met9;SPAC56F8.10 or met11;mthfr2;SPAC343.10 | -
mnxr145718 | (6R)-5,10-methylene-5,6,7,8-tetrahydrofolate + H(+) + NADPH ⇌ (6S)-5-methyl-5,6,7,8-tetrahydrofolate + NADP(+) | generic compartment 1 | 1.5.1.20, 1.5.1.53 | met9;SPAC56F8.10 or met11;mthfr2;SPAC343.10 | -
mnxr153621 | 5-formyltetrahydrofolate + ATP ⇌ ADP + 5,10-methenyltetrahydrofolate + phosphate | generic compartment 1 | 6.3.3.2 | fau1 [SPBC1703.08c] | -
mnxr165700 | N(2)-formyl-N(1)-(5-phospho-beta-D-ribosyl)glycinamide + (6S)-5,6,7,8-tetrahydrofolate + H(+) ⇌ (6S)-10-formyltetrahydrofolate + N(1)-(5-phospho-beta-D-ribosyl)glycinamide | generic compartment 1 | 2.1.2.2 | ade5;ade8;SPCC24E4.01;SPCC569.08c | -